Folate biosynthesis in Fournierella massiliensis (metagenomic species pangenome msp_0350)
Subsystem of Gut microbiome atlas model msp_0350, a genome-scale metabolic model of Fournierella massiliensis (metagenomic species pangenome msp_0350). It holds 4 reactions.
The model file names no subsystems; reactions are grouped by the subsystem or pathway that their identifiers have in BiGG, VMH, KEGG or MetaCyc, so a group may be only a fragment of its pathway.

reaction | equation | compartment | EC | gene rule | PMID
rxn00689: Tetrahydrofolate:L-glutamate gamma-ligase (ADP-forming) | ATP + L-Glutamate + Tetrahydrofolate -> ADP + Phosphate + H+ + THF-L-glutamate | cytosol | 6.3.2.17 | - | -
rxn01603: 7,8-dihydropteroate:L-glutamate ligase (ADP-forming) | ATP + L-Glutamate + Dihydropteroate -> ADP + Phosphate + H+ + Dihydrofolate | cytosol | 6.3.2.12, 6.3.2.17 | - | -
rxn02986: 2-Amino-4-hydroxy-6-(erythro-1,2,3-trihydroxypropyl) | 7,8-Dihydroneopterin 3'-triphosphate <-> H+ + Triphosphate + 6-Pyruvoyltetrahydropterin | cytosol | 4.2.3.12 | - | -
rxn03167: 2-Amino-4-hydroxy-6-(erythro-1,2,3-trihydroxypropyl) | 3 H2O + 7,8-Dihydroneopterin 3'-triphosphate -> 3 Phosphate + 3 H+ + Dihydroneopterin | cytosol | 3.1.3.1 | - | -